Valine, leucine and isoleucine degradation in Peptostreptococcus stomatis DSM 17678
Subsystem of 596315.3 (emmamglass/ProbioticsAndWomensHealth), a genome-scale metabolic model of Peptostreptococcus stomatis DSM 17678. It holds 6 reactions and 2 genes.
The model file names no subsystems; reactions are grouped by the subsystem or pathway that their identifiers have in BiGG, VMH, KEGG or MetaCyc, so a group may be only a fragment of its pathway.
Identifiers like dalk:DSCA_58830 are KEGG genes, often of other species, which seem to stand in for this genome's matching genes.

reaction | equation | compartment | EC | gene rule | PMID
rxn27956_c: Isovaleryl-Coa Dehydrogenase | Isovaleryl-CoA + FAD <=> Dimethylacryloyl-CoA + FADH2 | cytosol | 1.3.8.4, 1.3.99.10, 1.3.99.3 | dalk:DSCA_58830 | -
rxn01504_c: (S)-3-Hydroxy-3-Methylglutaryl-Coa Hydro-Lyase (Trans-3-Methylglutaconyl-Coa-Forming) | HMG-CoA <=> 3-Methylglutaconyl-CoA + H2O | cytosol | 4.2.1.18 | - | -
rxn35554_c: 3-methyl-2-oxobutanoate dehydrogenase, 4-Methyl-2-oxopentanoate transforming | 4MOP + TPP + H+ <=> 3-Methyl-1-hydroxybutyl-TPP + CO2 | cytosol | 1.2.4.4 | vbs:EGM51_15505 | -
rxn35553_c: 3-methyl-2-oxobutanoate dehydrogenase, 3-Methyl-2-oxopentanoate transforming | 3MOP + TPP + H+ <=> 2-Methyl-1-hydroxybutyl-TPP + CO2 | cytosol | 1.2.4.4 | vbs:EGM51_15505 | -
rxn35551_c: 3-methyl-2-oxobutanoate dehydrogenase, 2-Methyl-1-hydroxypropyl-ThPP transforming | 2-Methyl-1-hydroxypropyl-TPP + Lipoamide <=> TPP + S-(2-Methylpropionyl)-dihydrolipoamide | cytosol | 1.2.4.4 | vbs:EGM51_15505 | -
rxn35549_c: 3-methyl-2-oxobutanoate dehydrogenase | TPP + H+ + 3-Methyl-2-oxobutanoate <=> CO2 + 2-Methyl-1-hydroxypropyl-TPP | cytosol | 1.2.4.4 | vbs:EGM51_15505 | -